iDJ1518 (MetaSys-LISBP/ethanolamine_metabolism): Membrane Lipid Metabolism
Organism: Escherichia coli str. K-12 substr. MG1655
43 reactions and 17 genes.
The model file names no subsystems; reactions are grouped by the subsystem or pathway that their identifiers have in BiGG, VMH, KEGG or MetaCyc, so a group may be only a fragment of its pathway.

1. Acetyl-CoA acyltransferase (hexadecanoyl-CoA), (r)
   3-Oxooctadecanoyl-CoA + CoA ⇌ Acetyl-CoA + Palmitoyl-CoA (n-C16:0CoA)  (cytosol)
   Genes: fadI or fadA

2. Acetyl-CoA C-acetyltransferase, EC 2.3.1.9
   2 Acetyl-CoA ⇌ Acetoacetyl-CoA + CoA  (cytosol)
   Genes: atoB or fadI or fadA

3. 3-hydroxyacyl-CoA dehydrogenase (acetoacetyl-CoA), EC 1.1.1.35
   Acetoacetyl-CoA + H+ + NADH ⇌ (S)-3-Hydroxybutanoyl-CoA + NAD+  (cytosol)
   Genes: fadB or fadJ

4. 3-hydroxyacyl-CoA dehydratase (3-hydroxybutanoyl-CoA), EC 4.2.1.150, 4.2.1.17, 4.2.1.55
   (S)-3-Hydroxybutanoyl-CoA ⇌ Crotonoyl-CoA + H2O  (cytosol)
   Genes: fadJ or fadB

5. Acyl-CoA dehydrogenase (butanoyl-CoA)
   Crotonoyl-CoA + FADH2 → Butanoyl-CoA + FAD  (cytosol)
   Genes: ydiO

6. Acetyl-CoA C-acyltransferase (butanoyl-CoA) (r), EC 2.3.1.16, 2.3.1.9
   Acetyl-CoA + Butanoyl-CoA ⇌ 3-Oxohexanoyl-CoA + CoA  (cytosol)
   Genes: fadI or fadA

7. 3-hydroxyacyl-CoA dehydrogenase (3-oxohexanoyl-CoA), EC 1.1.1.211, 1.1.1.35
   3-Oxohexanoyl-CoA + H+ + NADH ⇌ (S)-3-Hydroxyhexanoyl-CoA + NAD+  (cytosol)
   Genes: fadB or fadJ

8. 3-hydroxyacyl-CoA dehydratase (3-hydroxyhexanoyl-CoA), EC 4.2.1.17, 4.2.1.74
   (S)-3-Hydroxyhexanoyl-CoA ⇌ H2O + Trans-Hex-2-enoyl-CoA  (cytosol)
   Genes: fadJ or fadB

9. Acyl-CoA dehydrogenase (hexanoyl-CoA), EC 1.3.99.3
   FAD + Hexanoyl-CoA (n-C6:0CoA) ⇌ FADH2 + Trans-Hex-2-enoyl-CoA  (cytosol)
   Genes: fadE

10. Acyl-CoA dehydrogenase (butanoyl-CoA), EC 1.3.3.6, 1.3.8.1, 1.3.8.7
   Butanoyl-CoA + FAD → Crotonoyl-CoA + FADH2  (cytosol)
   Genes: fadE

11. Acetyl-CoA C-acyltransferase (hexanoyl-CoA) (r), EC 2.3.1.9
   Acetyl-CoA + Hexanoyl-CoA (n-C6:0CoA) ⇌ 3-Oxooctanoyl-CoA + CoA  (cytosol)
   Genes: fadI or fadA

12. 3-hydroxyacyl-CoA dehydrogenase (3-oxooctanoyl-CoA), EC 1.1.1.211, 1.1.1.35
   3-Oxooctanoyl-CoA + H+ + NADH ⇌ (S)-3-Hydroxyoctanoyl-CoA + NAD+  (cytosol)
   Genes: fadB or fadJ

13. 3-hydroxyacyl-CoA dehydratase (3-hydroxyoctanoyl-CoA), EC 4.2.1.17, 4.2.1.74
   (S)-3-Hydroxyoctanoyl-CoA ⇌ H2O + Trans-Oct-2-enoyl-CoA  (cytosol)
   Genes: fadJ or fadB

14. Acyl-CoA dehydrogenase (octanoyl-CoA), EC 1.3.3.6, 1.3.8.7, 1.3.8.8
   FAD + Octanoyl-CoA (n-C8:0CoA) ⇌ FADH2 + Trans-Oct-2-enoyl-CoA  (cytosol)
   Genes: fadE

15. Acetyl-CoA C-acyltransferase (octanoyl-CoA) (r), EC 2.3.1.16, 2.3.1.9
   Acetyl-CoA + Octanoyl-CoA (n-C8:0CoA) ⇌ 3-Oxodecanoyl-CoA + CoA  (cytosol)
   Genes: fadI or fadA

16. 3-hydroxyacyl-CoA dehydrogenase (3-oxodecanoyl-CoA), EC 1.1.1.211, 1.1.1.35
   3-Oxodecanoyl-CoA + H+ + NADH ⇌ (S)-3-Hydroxydecanoyl-CoA + NAD+  (cytosol)
   Genes: fadB or fadJ

17. 3-hydroxyacyl-CoA dehydratase (3-hydroxydecanoyl-CoA), EC 4.2.1.17, 4.2.1.74
   (S)-3-Hydroxydecanoyl-CoA ⇌ Trans-Dec-2-enoyl-CoA + H2O  (cytosol)
   Genes: fadJ or fadB

18. Acyl-CoA dehydrogenase (decanoyl-CoA), EC 1.3.99.3
   Decanoyl-CoA (n-C10:0CoA) + FAD ⇌ Trans-Dec-2-enoyl-CoA + FADH2  (cytosol)
   Genes: fadE

19. Acetyl-CoA C-acyltransferase (decanoyl-CoA) (r), EC 2.3.1.9
   Acetyl-CoA + Decanoyl-CoA (n-C10:0CoA) ⇌ 3-Oxododecanoyl-CoA + CoA  (cytosol)
   Genes: fadA or fadI

20. 3-hydroxyacyl-CoA dehydrogenase (3-oxododecanoyl-CoA), EC 1.1.1.211, 1.1.1.35
   3-Oxododecanoyl-CoA + H+ + NADH ⇌ (S)-3-Hydroxydodecanoyl-CoA + NAD+  (cytosol)
   Genes: fadB or fadJ

21. 3-hydroxyacyl-CoA dehydratase (3-hydroxydodecanoyl-CoA), EC 4.2.1.17, 4.2.1.74
   (S)-3-Hydroxydodecanoyl-CoA ⇌ Trans-Dodec-2-enoyl-CoA + H2O  (cytosol)
   Genes: fadJ or fadB

22. Acyl-CoA dehydrogenase (dodecanoyl-CoA), EC 1.3.3.6, 1.3.8.7, 1.3.8.8
   Dodecanoyl-CoA (n-C12:0CoA) + FAD ⇌ Trans-Dodec-2-enoyl-CoA + FADH2  (cytosol)
   Genes: fadE

23. Acetyl-CoA C-acyltransferase (dodecanoyl-CoA) (r), EC 2.3.1.16, 2.3.1.9
   Acetyl-CoA + Dodecanoyl-CoA (n-C12:0CoA) ⇌ 3-Oxotetradecanoyl-CoA + CoA  (cytosol)
   Genes: fadI or fadA

24. 3-hydroxyacyl-CoA dehydrogenase (3-oxotetradecanoyl-CoA), EC 1.1.1.211, 1.1.1.35
   3-Oxotetradecanoyl-CoA + H+ + NADH ⇌ (S)-3-Hydroxytetradecanoyl-CoA + NAD+  (cytosol)
   Genes: fadB or fadJ

25. 3-hydroxyacyl-CoA dehydratase (3-hydroxytetradecanoyl-CoA), EC 4.2.1.17, 4.2.1.74
   (S)-3-Hydroxytetradecanoyl-CoA ⇌ H2O + Trans-Tetradec-2-enoyl-CoA  (cytosol)
   Genes: fadJ or fadB

26. Acyl-CoA dehydrogenase (tetradecanoyl-CoA), EC 1.3.3.6, 1.3.8.7, 1.3.8.8
   FAD + Tetradecanoyl-CoA (n-C14:0CoA) ⇌ FADH2 + Trans-Tetradec-2-enoyl-CoA  (cytosol)
   Genes: fadE

27. 3-cis-2-trans-enoyl-CoA isomerase, EC 5.3.3.8
   Tetradecenoyl-CoA (n-C14:1CoA) ⇌ Trans-Tetradec-2-enoyl-CoA  (cytosol)
   Genes: fadB

28. Acetyl-CoA C-acyltransferase (tetradecanoyl-CoA) (r), EC 2.3.1.155, 2.3.1.16, 2.3.1.9
   Acetyl-CoA + Tetradecanoyl-CoA (n-C14:0CoA) ⇌ 3-Oxohexadecanoyl-CoA + CoA  (cytosol)
   Genes: fadI or fadA

29. 3-hydroxyacyl-CoA dehydrogenase (3-oxohexadecanoyl-CoA), EC 1.1.1.211, 1.1.1.35
   3-Oxohexadecanoyl-CoA + H+ + NADH ⇌ (S)-3-Hydroxyhexadecanoyl-CoA + NAD+  (cytosol)
   Genes: fadJ or fadB

30. 3-hydroxyacyl-CoA dehydratase (3-hydroxyhexadecanoyl-CoA), EC 4.2.1.17, 4.2.1.74
   (S)-3-Hydroxyhexadecanoyl-CoA ⇌ H2O + Trans-Hexadec-2-enoyl-CoA  (cytosol)
   Genes: fadJ or fadB

31. Acyl-CoA dehydrogenase (hexadecanoyl-CoA), EC 1.3.3.6, 1.3.8.7, 1.3.8.8
   FAD + Palmitoyl-CoA (n-C16:0CoA) ⇌ FADH2 + Trans-Hexadec-2-enoyl-CoA  (cytosol)
   Genes: fadE

32. 3-cis-2-trans-enoyl-CoA isomerase, EC 5.3.3.8
   Hexadecenoyl-CoA (n-C16:1CoA) ⇌ Trans-Hexadec-2-enoyl-CoA  (cytosol)
   Genes: fadB

33. Acetyl-CoA carboxylase, EC 6.4.1.2
   Acetyl-CoA + ATP + Bicarbonate → ADP + H+ + Malonyl CoA + Phosphate  (cytosol)
   Genes: accD and accB and accC and accA

34. Malonyl-CoA-ACP transacylase, EC 2.3.1.-, 2.3.1.0, 2.3.1.39
   Acyl carrier protein + Malonyl CoA ⇌ CoA + Malonyl-[acyl-carrier protein]  (cytosol)
   Genes: acpP and fabD

35. Beta-ketoacyl-ACP synthase, EC 2.3.1.-, 2.3.1.179, 2.3.1.180
   Acetyl-ACP + H+ + Malonyl-[acyl-carrier protein] → Acyl carrier protein + Acetoacetyl-ACP + CO2  (cytosol)
   Genes: fabB or fabF

36. Acetyl-CoA ACP transacylase, EC 2.3.1.-, 2.3.1.179, 2.3.1.180
   Acyl carrier protein + Acetyl-CoA ⇌ Acetyl-ACP + CoA  (cytosol)
   Genes: acpP and fabH

37. Beta-ketoacyl-ACP synthase (2), EC 2.3.1.180
   Acetyl-CoA + H+ + Malonyl-[acyl-carrier protein] → Acetoacetyl-ACP + CO2 + CoA  (cytosol)
   Genes: fabH

38. Malonyl-ACP decarboxylase, EC 2.3.1, 4.1.1.87
   H+ + Malonyl-[acyl-carrier protein] → Acetyl-ACP + CO2  (cytosol)
   Genes: fabB

39. Acetyl-CoA:oxalate CoA-transferase
   Acetyl-CoA + Oxalate ⇌ Acetate + Oxalyl-CoA  (cytosol)
   Genes: yfdE

40. Acyl-CoA dehydrogenase (octadecanoyl-CoA)
   FAD + Stearoyl-CoA (n-C18:0CoA) ⇌ FADH2 + Trans-Octadec-2-enoyl-CoA  (cytosol)
   Genes: fadE

41. 3-cis-2-trans-enoyl-CoA isomerase, EC 5.3.3.8
   Octadecenoyl-CoA (n-C18:1CoA) ⇌ Trans-Octadec-2-enoyl-CoA  (cytosol)
   Genes: fadB

42. 3-hydroxyacyl-CoA dehydratase (3-hydroxyoctadecanoyl-CoA), EC 4.2.1.134, 4.2.1.17
   (S)-3-Hydroxyoctadecanoyl-CoA ⇌ H2O + Trans-Octadec-2-enoyl-CoA  (cytosol)
   Genes: fadJ or fadB

43. 3-hydroxyacyl-CoA dehydrogenase (3-oxooctadecanoyl-CoA), peroxisomal, EC 1.1.1.35
   3-Oxooctadecanoyl-CoA + H+ + NADH ⇌ (S)-3-Hydroxyoctadecanoyl-CoA + NAD+  (cytosol)
   Genes: fadB or fadJ